Sacccaromyces (27410/group-assignment-2021-Group-69420-lycopene-production-in-S.cerevisiae): Glycine and Serine Metabolism
Organism: an organism or community that the file does not name
9 reactions and 9 genes.
The model file names no subsystems; reactions are grouped by the subsystem or pathway that their identifiers have in BiGG, VMH, KEGG or MetaCyc, so a group may be only a fragment of its pathway.

1. Alanine glyoxylate aminotransferase  irreversible (AGTi), EC 2.6.1.44
   L-Alanine + Glyoxylate <-> Glycine + Pyruvate  (cytosol)
   Genes: NP_116623.1

2. Glycine hydroxymethyltransferase, reversible (GHMT2r), EC 2.1.2.1
   L-Serine + 5,6,7,8-Tetrahydrofolate <-> Glycine + H2O + 5,10-Methylenetetrahydrofolate  (cytosol)
   Genes: NP_013159.1

3. D-serine dehydrogenase (DSERDHr)
   NADP+ + D-Serine <-> 2-Aminomalonate semialdehyde + H+ + NADPH  (cytosol)

4. L-serine dehydrogenase (LSERDHr), EC 1.1.1.276
   NADP+ + L-Serine <-> 2-Aminomalonate semialdehyde + H+ + NADPH  (cytosol)
   Genes: NP_013953.1

5. Phosphoglycerate dehydrogenase (PGCD), EC 1.1.1.95
   3-Phospho-D-glycerate + NAD+ -> 3-Phosphohydroxypyruvate + H+ + NADH  (cytosol)
   Genes: NP_011004.3 or NP_012191.1 or NP_014125.1

6. Phosphoserine transaminase (PSERT), EC 2.6.1.52
   3-Phosphohydroxypyruvate + L-Glutamate -> 2-Oxoglutarate + O-Phospho-L-serine  (cytosol)
   Genes: NP_014827.3

7. Phosphoserine phosphatase (L-serine) (PSP_L), EC 3.1.3.3
   H2O + O-Phospho-L-serine -> Phosphate + L-Serine  (cytosol)
   Genes: NP_011724.1

8. L-serine deaminase (SERD_L), EC 4.3.1.19
   L-Serine -> Ammonium + Pyruvate  (cytosol)
   Genes: NP_001018030.1

9. L-threonine dehydrogenase (THRD), EC 1.1.1.103
   NAD+ + L-Threonine -> L-2-Amino-3-oxobutanoate + H+ + NADH  (cytosol)